Biosynthesis of cofactors - Plantibacter sp. RU18
KEGG pathway plaa01240
Organism: Plantibacter sp. RU18
Derived from the reference map by orthology, which does not show that the pathway is active here.
Only part of this genome's gene assignments is listed here.
Class: Pathway map

## Reactions
* L-Glutamate => L-Glutamyl-tRNA(Glu). tRNA(Glu) + L-Glutamate + ATP <=> L-Glutamyl-tRNA(Glu) + Diphosphate + AMP (R05578, EC 6.1.1.17). Catalysed by glutamyl-tRNA synthetase: gltX (ABMA10_13835).
* D-Ribose 5-phosphate + D-Glyceraldehyde 3-phosphate + L-Glutamine => Pyridoxal phosphate. D-Ribose 5-phosphate + D-Glyceraldehyde 3-phosphate + L-Glutamine <=> Pyridoxal phosphate + L-Glutamate + 3 H2O + Orthophosphate (R10089, EC 4.3.3.6). Catalysed by pyridoxal 5'-phosphate synthase pdxS subunit: pdxS (ABMA10_11905).
* Enzyme N6-(dihydrolipoyl)lysine <=> Enzyme N6-(lipoyl)lysine. Enzyme N6-(dihydrolipoyl)lysine + NAD+ <=> Enzyme N6-(lipoyl)lysine + NADH + H+ (R07618, EC 1.8.1.4). Catalysed by dihydrolipoyl dehydrogenase: lpdA (ABMA10_12145).
* L-Methionine => S-Adenosyl-L-methionine. Orthophosphate + Diphosphate + S-Adenosyl-L-methionine <=> ATP + L-Methionine + H2O (R00177, EC 2.5.1.6). Catalysed by S-adenosylmethionine synthetase: metK (ABMA10_11725).
